Achromobacter xylosoxidans GCA_001299115.1 (cristalzucsd/Achromobacter_xylosoxidans): Alanine and Aspartate Metabolism
Organism: Achromobacter xylosoxidans
9 reactions and 8 genes.
The model file names no subsystems; reactions are grouped by the subsystem or pathway that their identifiers have in BiGG, VMH, KEGG or MetaCyc, so a group may be only a fragment of its pathway.

1. Alanine racemase (ALAR), EC 5.1.1.1
   L-Alanine ⇌ D-Alanine  (cytoplasm)
   Genes: G_CUJ60543__46__1 or G_CUI39529__46__1

2. D-Amino acid dehydrogenase (DAAD), EC 1.4.99.1
   H2O + D-Alanine + FAD → FADH2 + Ammonium + Pyruvate  (cytoplasm)
   Genes: G_CUI81344__46__1

3. L-alanine transaminase (ALATA_L), EC 2.6.1.2
   2-Oxoglutarate + L-Alanine ⇌ L-Glutamate + Pyruvate  (cytoplasm)
   Genes: G_CUJ16379__46__1

4. Aspartate transaminase (ASPTA), EC 2.6.1.1
   2-Oxoglutarate + L-Aspartate ⇌ L-Glutamate + Oxaloacetate  (cytoplasm)
   Genes: G_CUI35177__46__1 or G_CUI35177__46__1

5. L-asparaginase (ASNNpp), EC 3.5.1.38, 3.5.5.4, 3.5.1.1
   H2O + L-Asparagine → Ammonium + L-Aspartate  (periplasm)
   Genes: G_CUJ68823__46__1

6. L-aspartase (ASPT), EC 4.3.1.1
   L-Aspartate → Ammonium + Fumarate  (cytoplasm)
   Genes: G_CUI94007__46__1

7. L-asparaginase (ASNN), EC 3.5.1.38, 3.5.5.4, 3.5.1.1
   H2O + L-Asparagine → L-Aspartate + Ammonium  (cytoplasm)
   Genes: G_CUJ68823__46__1

8. Asparagine synthetase (ASNS2), EC 6.3.1.1, 6.3.5.4
   L-Aspartate + Ammonium + ATP → H+ + Diphosphate + AMP + L-Asparagine  (cytoplasm)
   Genes: G_CUI58222__46__1

9. Asparagine synthase (glutamine-hydrolysing) (ASNS1), EC 6.3.5.4
   L-Aspartate + ATP + L-Glutamine + H2O → H+ + Diphosphate + L-Glutamate + AMP + L-Asparagine  (cytoplasm)
   Genes: G_CUI58222__46__1